# Biosynthesis of nucleotide sugars - Candidatus Campbellbacteria bacterium GW2011_OD1_34_28
KEGG pathway cgw01250
Organism: Candidatus Campbellbacteria bacterium GW2011_OD1_34_28 (Prokaryotes > Bacteria > Bacteria incertae sedis > Bacteria candidate phyla)
Derived from the reference map by orthology, which does not show that the pathway is active here.
Only part of this genome's gene assignments is listed here.
Class: Pathway map

[Reactions]
  D-Fructose 6-phosphate <=> D-Mannose 6-phosphate. D-Mannose 6-phosphate <=> D-Fructose 6-phosphate (R00772, EC 5.3.1.8). Catalysed by mannose-6-phosphate isomerase: UR58_C0001G0258.
  UDP-glucose <=> UDP-alpha-D-galactose (R00291, EC 5.1.3.2). Catalysed by UDP-glucose 4-epimerase: UR58_C0001G0084.
